One subsystem of . (ModelSEED/MicrobiomeNotebooks), a genome-scale metabolic model of Hoylesella buccalis ATCC 35310: 9 reactions and 3 genes.
The model file names no subsystems; reactions are grouped by the subsystem or pathway that their identifiers have in BiGG, VMH, KEGG or MetaCyc, so a group may be only a fragment of its pathway.

1. sn-Glycero-3-phosphocholine glycerophosphohydrolase, EC 3.1.4.2, 3.1.4.46
   H2O + Glycerophosphocholine -> H+ + Glycerol-3-phosphate + Choline  (cytosol)
   Genes: NPJBCH_00600 or NPJBCH_11455

2. sn-Glycerol-3-phosphate:NADP+ 2-oxidoreductase, EC 1.1.1.94
   NADP + Glycerol-3-phosphate <-> NADPH + H+ + Glycerone-phosphate  (cytosol)
   Genes: NPJBCH_13625

3. sn-Glycerol-3-phosphate:NAD+ 2-oxidoreductase, EC 1.1.1.8, 1.1.1.94
   NAD + Glycerol-3-phosphate <-> NADH + H+ + Glycerone-phosphate  (cytosol)
   Genes: NPJBCH_13625

4. Geranylgeranyl diphosphate:sn-glyceryl phosphate geranylgeranyltransferase, EC 2.5.1.41
   Glycerol-3-phosphate + Geranylgeranyl diphosphate -> sn-3-O-(Geranylgeranyl)glycerol 1-phosphate + PPi  (cytosol)

5. Geranylgeranyl diphosphate:sn-3-O-(geranylgeranyl)glycerol 1-phosphate geranylgeranyltransferase, EC 2.5.1.42
   Geranylgeranyl diphosphate + sn-3-O-(Geranylgeranyl)glycerol 1-phosphate -> 2,3-Bis-O-(geranylgeranyl)glycerol 1-phosphate + PPi + H+  (cytosol)

6. CTP:2,3-bis-O-(geranylgeranyl)-sn-glycerol-1-phosphatecytidylyltransferase, EC 2.7.7.67
   CTP + 2,3-Bis-O-(geranylgeranyl)glycerol 1-phosphate -> PPi + CDP-2,3-bis-O-(geranylgeranyl)-sn-glycerol  (cytosol)

7. CDP-2,3-bis-O-(geranylgeranyl)-sn-glycerol:L-serine 2,3-bis-O-(geranylgeranyl)-sn-glycerol phosphotransferase, EC 2.7.8.38
   CDP-2,3-bis-O-(geranylgeranyl)-sn-glycerol + L-Serine -> CMP + H+ + (2S,8S,12E,16E,20E)-2-azaniumyl-13,17,21,25-tetramethyl-5-oxido-8-{[(2E,6E,10E)-3,7,11,15-tetramethylhexadeca-2,6,10,14-tetraen-1-yl]oxy}-4,6,10-trioxa-5-phosphahexacosa-12,16,20,24-tetraen-1-oate 5-oxide  (cytosol)

8. 2,3-bis-(O-phytany)l-sn-glycerol 1-phosphate:NAD+ oxidoreductase, EC 1.3.1.101
   8 NADH + 8 H+ + 2,3-Bis-O-(geranylgeranyl)glycerol 1-phosphate -> 8 NAD + (2S)-2,3-bis{[(3R,7R,11R)-3,7,11,15-tetramethylhexadecyl]oxy}propyl phosphate  (cytosol)

9. sn-Glycero-3-phosphoethanolamine glycerophosphohydrolase, EC 3.1.4.2, 3.1.4.46
   H2O + Glycerophosphoethanolamine -> H+ + Glycerol-3-phosphate + Aminoethanol  (cytosol)
   Genes: NPJBCH_00600 or NPJBCH_11455

Genes: NPJBCH_13625, NPJBCH_00600, NPJBCH_11455

Subsystem: Glycerophospholipid metabolism